Metabolism of other amino acids in Homo sapiens
Subsystem of model (SysBioChalmers/EnzymeConstrained_humanModels), a genome-scale metabolic model of Homo sapiens. It holds 14 reactions and 18 genes.

reaction | equation | compartment | EC | gene rule | PMID
HMR_7128 | ATP + H+ + selenate -> adenylylselenate + PPi | cytosol | 2.7.7.4 | PAPSS1 or PAPSS2 | -
HMR_7129 | adenylylselenate + ATP -> 3-phosphoadenylylselenate + ADP + H+ | cytosol | 2.7.1.25 | PAPSS1 or PAPSS2 | -
HMR_7130 | 3-phosphoadenylylselenate + NADPH -> H+ + NADP+ + PAP + selenite | cytosol | - | - | -
HMR_7131 | 4 H+ + 3 NADPH + selenite <-> 3 H2O + 3 NADP+ + selenide | cytosol | 1.8.1.9 | TXNRD2 or TXNRD3 or TXNRD1 | -
HMR_7133 | alanine + H+ + pyridoxal-phosphate + selenide <-> pyridoxine-phosphate + selenocysteine | cytosol | 4.4.1.16 | SCLY | -
HMR_7134 | H2O + selenocystathionine <-> 2-oxobutyrate + H+ + NH3 + selenocysteine | cytosol | 4.4.1.1 | CTH | -
HMR_7137 | H2O + selenomethionine <-> 2-oxobutyrate + H+ + methaneselenol + NH3 | cytosol | 4.4.1.1 | CTH | -
HMR_7140 | H+ + SAH + se-methyl-L-selenocysteine <-> SAM + selenocysteine | cytosol | 2.1.1.9 | - | -
HMR_7135 | H2O + selenocystathionine -> selenohomocysteine + serine | cytosol | 4.2.1.22 | CBS | -
HMR_7136 | H2O + se-adenosyl-L-selenohomocysteine <-> adenosine + selenohomocysteine | cytosol | 3.3.1.1 | AHCY or AHCYL2 or AHCYL1 | -
HMR_7138 | H+ + NADPH + O2 + selenomethionine -> H2O + NADP+ + selenomethionine-se-oxide | cytosol | 1.14.13.8 | FMO4 | 17173378, 15037206
HMR_7139 | ATP + H2O + selenomethionine <-> Pi + PPi + se-adenosylselenomethionine | cytosol | 2.5.1.6 | MAT2B or MAT2A | -
HMR_7141 | H2O + se-methyl-L-selenocysteine -> H+ + methaneselenol + NH3 + pyruvate | cytosol | 4.4.1.16 | SCLY | -
HMR_8640 | DNA + se-adenosylselenomethionine -> DNA-5-methylcytosine + H+ + se-adenosyl-L-selenohomocysteine | nucleus | 2.1.1.37 | (DNMT3B and DNMT1) or TRDMT1 or DNMT3A | -